Pathway: 2-Oxocarboxylic acid metabolism - Streptomyces sp. WP-1
KEGG pathway strw01210
Organism: Streptomyces sp. WP-1 (Prokaryotes > Bacteria > Actinomycetota > Streptomyces)
Genes are placed on KEGG's reference pathway by orthology. The organism may not use every step.
Only part of this genome's gene assignments is listed here.
Class: Pathway map

Valine/isoleucine biosynthesis, pyruvate => valine / 2-oxobutanoate => isoleucine (module M00019, complete in this genome):
Step 1: Pyruvate => (S)-2-Acetolactate. (S)-2-Acetolactate + CO2 <=> 2 Pyruvate (R00226, EC 2.2.1.6). Catalysed by acetolactate synthase I/II/III large subunit: QHG49_22385; acetolactate synthase I/III small subunit: ilvN (QHG49_11085).
Step 2: (S)-2-Acetolactate <=> 3-Hydroxy-3-methyl-2-oxobutanoic acid (R05071, EC 1.1.1.86). Catalysed by ketol-acid reductoisomerase: ilvC (QHG49_11080).
Step 3: 3-Hydroxy-3-methyl-2-oxobutanoic acid => (R)-2,3-Dihydroxy-3-methylbutanoate. (R)-2,3-Dihydroxy-3-methylbutanoate + NADP+ <=> 3-Hydroxy-3-methyl-2-oxobutanoic acid + NADPH + H+ (R04440, EC 1.1.1.86). Catalysed by ketol-acid reductoisomerase: ilvC.
  Alternative to steps 2-3: (S)-2-Acetolactate => (R)-2,3-Dihydroxy-3-methylbutanoate. (R)-2,3-Dihydroxy-3-methylbutanoate + NADP+ <=> (S)-2-Acetolactate + NADPH + H+ (R04439, EC 1.1.1.86). Catalysed by ketol-acid reductoisomerase: ilvC.
Step 4: (R)-2,3-Dihydroxy-3-methylbutanoate => 3-Methyl-2-oxobutanoic acid. (R)-2,3-Dihydroxy-3-methylbutanoate <=> 3-Methyl-2-oxobutanoic acid + H2O (R04441, EC 4.2.1.9). Catalysed by dihydroxy-acid dehydratase: ilvD (QHG49_15785).
Step 5: 3-Methyl-2-oxobutanoic acid <=> L-Valine. L-Valine + 2-Oxoglutarate <=> 3-Methyl-2-oxobutanoic acid + L-Glutamate (R01214, EC 2.6.1.42). Catalysed by branched-chain amino acid aminotransferase: QHG49_11035.
Step 6: New starting compound: 2-Oxobutanoate => (S)-2-Aceto-2-hydroxybutanoate. Pyruvate + 2-Oxobutanoate <=> (S)-2-Aceto-2-hydroxybutanoate + CO2 (R08648, EC 2.2.1.6). Catalysed by acetolactate synthase I/II/III large subunit: QHG49_22385; acetolactate synthase I/III small subunit: ilvN.
Step 7: (S)-2-Aceto-2-hydroxybutanoate <=> (R)-3-Hydroxy-3-methyl-2-oxopentanoate (R05069, EC 1.1.1.86). Catalysed by ketol-acid reductoisomerase: ilvC.
Step 8: (R)-3-Hydroxy-3-methyl-2-oxopentanoate => (R)-2,3-Dihydroxy-3-methylpentanoate. (R)-2,3-Dihydroxy-3-methylpentanoate + NADP+ <=> (R)-3-Hydroxy-3-methyl-2-oxopentanoate + NADPH + H+ (R05068, EC 1.1.1.86). Catalysed by ketol-acid reductoisomerase: ilvC.
Step 9: (R)-2,3-Dihydroxy-3-methylpentanoate => (S)-3-Methyl-2-oxopentanoic acid. (R)-2,3-Dihydroxy-3-methylpentanoate <=> (S)-3-Methyl-2-oxopentanoic acid + H2O (R05070, EC 4.2.1.9). Catalysed by dihydroxy-acid dehydratase: ilvD.
Step 10: (S)-3-Methyl-2-oxopentanoic acid <=> L-Isoleucine. L-Isoleucine + 2-Oxoglutarate <=> (S)-3-Methyl-2-oxopentanoic acid + L-Glutamate (R02199, EC 2.6.1.42). Catalysed by branched-chain amino acid aminotransferase: QHG49_11035.

Citrate cycle, first carbon oxidation, oxaloacetate => 2-oxoglutarate (module M00010, complete in this genome):
Step 1: Oxaloacetate + Acetyl-CoA => Citrate. Citrate + CoA <=> Acetyl-CoA + H2O + Oxaloacetate (R00351, EC 2.3.3.1). Catalysed by citrate synthase: QHG49_09515, QHG49_33020, QHG49_33045.
Step 2: Citrate => Isocitrate. Citrate <=> cis-Aconitate + H2O (R01325, EC 4.2.1.3). Catalysed by aconitate hydratase A / 2-methylisocitrate dehydratase: acnA (QHG49_08505). Then: Isocitrate <=> cis-Aconitate + H2O (R01900, EC 4.2.1.3). Catalysed by aconitate hydratase A / 2-methylisocitrate dehydratase: acnA. Alternatively: Citrate <=> Isocitrate (R01324, EC 4.2.1.3). Catalysed by aconitate hydratase A / 2-methylisocitrate dehydratase: acnA.
Step 3: Isocitrate => 2-Oxoglutarate. Isocitrate + NADP+ <=> Oxalosuccinate + NADPH + H+ (R01899, EC 1.1.1.42). Catalysed by isocitrate dehydrogenase: QHG49_05035. Then: Oxalosuccinate <=> 2-Oxoglutarate + CO2 (R00268, EC 1.1.1.42). Catalysed by isocitrate dehydrogenase: QHG49_05035. Alternatively: Isocitrate + NADP+ <=> 2-Oxoglutarate + CO2 + NADPH + H+ (R00267, EC 1.1.1.42). Catalysed by isocitrate dehydrogenase: QHG49_05035.

Ornithine biosynthesis, glutamate => ornithine (module M00028, complete in this genome):
Step 1: L-Glutamate => N-Acetyl-L-glutamate. Acetyl-CoA + L-Glutamate <=> CoA + N-Acetyl-L-glutamate (R00259, EC 2.3.1.1). Catalysed by glutamate N-acetyltransferase / amino-acid N-acetyltransferase: argJ (QHG49_28290).
Step 2: N-Acetyl-L-glutamate => N-Acetyl-L-glutamate 5-phosphate. ATP + N-Acetyl-L-glutamate <=> ADP + N-Acetyl-L-glutamate 5-phosphate (R02649, EC 2.7.2.8). Catalysed by acetylglutamate kinase: argB (QHG49_28295).
Step 3: N-Acetyl-L-glutamate 5-phosphate => N-Acetyl-L-glutamate 5-semialdehyde. N-Acetyl-L-glutamate 5-semialdehyde + Orthophosphate + NADP+ <=> N-Acetyl-L-glutamate 5-phosphate + NADPH + H+ (R03443, EC 1.2.1.38). Catalysed by N-acetyl-gamma-glutamyl-phosphate reductase: argC (QHG49_28285).
Step 4: N-Acetyl-L-glutamate 5-semialdehyde => N-Acetylornithine. Reaction R02283.
Step 5: N-Acetylornithine => L-Ornithine. N-Acetylornithine + L-Glutamate <=> L-Ornithine + N-Acetyl-L-glutamate (R02282, EC 2.3.1.35). Catalysed by glutamate N-acetyltransferase / amino-acid N-acetyltransferase: argJ.

Leucine biosynthesis, 2-oxoisovalerate => 2-oxoisocaproate (module M00432, complete in this genome):
Step 1: 3-Methyl-2-oxobutanoic acid + Acetyl-CoA => alpha-Isopropylmalate. alpha-Isopropylmalate + CoA <=> Acetyl-CoA + 3-Methyl-2-oxobutanoic acid + H2O (R01213, EC 2.3.3.13). Catalysed by 2-isopropylmalate synthase: cimA (QHG49_11000), leuA (QHG49_23620).
Step 2: alpha-Isopropylmalate => (2R,3S)-3-Isopropylmalate. alpha-Isopropylmalate <=> 2-Isopropylmaleate + H2O (R03968, EC 4.2.1.33). Catalysed by 3-isopropylmalate/(R)-2-methylmalate dehydratase large subunit: leuC (QHG49_10850); 3-isopropylmalate/(R)-2-methylmalate dehydratase small subunit: leuD (QHG49_10845). Then: (2R,3S)-3-Isopropylmalate <=> 2-Isopropylmaleate + H2O (R04001, EC 4.2.1.33). Catalysed by 3-isopropylmalate/(R)-2-methylmalate dehydratase large subunit: leuC; 3-isopropylmalate/(R)-2-methylmalate dehydratase small subunit: leuD.
Step 3: (2R,3S)-3-Isopropylmalate => 4-Methyl-2-oxopentanoate. (2R,3S)-3-Isopropylmalate + NAD+ <=> (2S)-2-Isopropyl-3-oxosuccinate + NADH + H+ (R04426, EC 1.1.1.85). Catalysed by 3-isopropylmalate dehydrogenase: QHG49_11040. Then: 4-Methyl-2-oxopentanoate + CO2 <=> (2S)-2-Isopropyl-3-oxosuccinate (R01652). Non-enzymatic.

Isoleucine biosynthesis, pyruvate => 2-oxobutanoate (module M00535, partly present):
Step 1: Pyruvate => (R)-2-Methylmalate. Reaction R07399.
Step 2: (R)-2-Methylmalate => 2-Methylmaleate. (R)-2-Methylmalate <=> 2-Methylmaleate + H2O (R03896, EC 4.2.1.35). Catalysed by 3-isopropylmalate/(R)-2-methylmalate dehydratase large subunit: leuC; 3-isopropylmalate/(R)-2-methylmalate dehydratase small subunit: leuD.
Step 3: 2-Methylmaleate => D-erythro-3-Methylmalate. 2-Methylmaleate + H2O <=> D-erythro-3-Methylmalate (R03898, EC 4.2.1.35). Catalysed by 3-isopropylmalate/(R)-2-methylmalate dehydratase large subunit: leuC; 3-isopropylmalate/(R)-2-methylmalate dehydratase small subunit: leuD.
Step 4: D-erythro-3-Methylmalate => 2-Oxobutanoate. 2-Oxobutanoate + CO2 + NADH + H+ <=> D-erythro-3-Methylmalate + NAD+ (R00994, EC 1.1.1.85). Catalysed by 3-isopropylmalate dehydrogenase: QHG49_11040.

Further reactions:
  L-2-Aminoadipate => LysW-gamma-L-alpha-aminoadipate. L-2-Aminoadipate + alpha-Aminoadipate carrier protein LysW + ATP <=> LysW-gamma-L-alpha-aminoadipate + ADP + Orthophosphate (R09775, EC 6.3.2.43). Catalysed by [lysine-biosynthesis-protein LysW]---L-2-aminoadipate ligase: QHG49_20975.
  LysW-gamma-L-alpha-aminoadipyl 6-phosphate => LysW-gamma-L-alpha-aminoadipate 6-semialdehyde. LysW-gamma-L-alpha-aminoadipyl 6-phosphate + NADPH + H+ <=> LysW-gamma-L-alpha-aminoadipate 6-semialdehyde + NADP+ + Orthophosphate (R09777, EC 1.2.1.103). Catalysed by [amino group carrier protein]-6-phospho-L-2-aminoadipate/5-phospho-L-glutamate reductase: argC (QHG49_20980).
  LysW-L-glutamyl 5-phosphate => LysW-L-glutamate 5-semialdehyde. LysW-L-glutamyl 5-phosphate + NADPH + H+ <=> LysW-L-glutamate 5-semialdehyde + NADP+ + Orthophosphate (R10931, EC 1.2.1.106). Catalysed by [amino group carrier protein]-6-phospho-L-2-aminoadipate/5-phospho-L-glutamate reductase: argC.
  L-Aspartate => 4-Phospho-L-aspartate. ATP + L-Aspartate <=> ADP + 4-Phospho-L-aspartate (R00480, EC 2.7.2.4). Catalysed by aspartate kinase: QHG49_16475.
  4-Phospho-L-aspartate => L-Aspartate 4-semialdehyde. L-Aspartate 4-semialdehyde + Orthophosphate + NADP+ <=> 4-Phospho-L-aspartate + NADPH + H+ (R02291, EC 1.2.1.11). Catalysed by aspartate-semialdehyde dehydrogenase: QHG49_16470, QHG49_23000.
  2-Oxoglutarate <=> L-Glutamate. L-Alanine + 2-Oxoglutarate <=> Pyruvate + L-Glutamate (R00258, EC 2.6.1.2). Catalysed by alanine-synthesizing transaminase: QHG49_07565.
  Links 2-Oxoglutarate + L-Phenylalanine and L-Glutamate + Phenylpyruvate. L-Phenylalanine + 2-Oxoglutarate <=> Phenylpyruvate + L-Glutamate (R00694, EC 2.6.1.1). Catalysed by aspartate aminotransferase: QHG49_21005.
  Links 2-Oxoglutarate + L-Tyrosine and L-Glutamate + 3-(4-Hydroxyphenyl)pyruvate. L-Tyrosine + 2-Oxoglutarate <=> 3-(4-Hydroxyphenyl)pyruvate + L-Glutamate (R00734, EC 2.6.1.1). Catalysed by aspartate aminotransferase: QHG49_21005.
  2-Oxoglutarate => Succinyl-CoA. 2 Reduced ferredoxin + Succinyl-CoA + CO2 + 2 H+ <=> 2 Oxidized ferredoxin + 2-Oxoglutarate + CoA (R01197, EC 1.2.7.11, 1.2.7.3). Catalysed by 2-oxoglutarate/2-oxoacid ferredoxin oxidoreductase subunit alpha: QHG49_14985; 2-oxoglutarate/2-oxoacid ferredoxin oxidoreductase subunit beta: QHG49_14990.
  2-Oxoglutarate => Succinyl-CoA. 2-Oxoglutarate + CoA + NAD+ <=> Succinyl-CoA + CO2 + NADH + H+ (R08549, EC 1.2.1.105). Catalysed by dihydrolipoyl dehydrogenase: lpdA (QHG49_25235).
  2-Oxoadipate => Glutaryl-CoA. 2-Oxoadipate + CoA + NAD+ <=> Glutaryl-CoA + CO2 + NADH + H+ (R01933, EC 1.2.1.-). Catalysed by dihydrolipoyl dehydrogenase: lpdA.
  Pyruvate => Acetyl-CoA. Pyruvate + CoA + NAD+ <=> Acetyl-CoA + CO2 + NADH + H+ (R00209, EC 1.2.1.104). Catalysed by pyruvate dehydrogenase E1 component: aceE (QHG49_24215), aceE (QHG49_25220); dihydrolipoyl dehydrogenase: lpdA; pyruvate dehydrogenase E2 component (dihydrolipoyllysine-residue acetyltransferase): sucB (QHG49_25230).
  Pyruvate => Acetyl-CoA. 2 Reduced ferredoxin + Acetyl-CoA + CO2 + 2 H+ <=> 2 Oxidized ferredoxin + Pyruvate + CoA (R01196, EC 1.2.7.11). Catalysed by 2-oxoglutarate/2-oxoacid ferredoxin oxidoreductase subunit alpha: QHG49_14985; 2-oxoglutarate/2-oxoacid ferredoxin oxidoreductase subunit beta: QHG49_14990.
  3-Methyl-2-oxobutanoic acid => 2-Methylpropanoyl-CoA. 3-Methyl-2-oxobutanoic acid + CoA + NAD+ <=> 2-Methylpropanoyl-CoA + CO2 + NADH + H+ (R01210, EC 1.2.1.25). Catalysed by 2-oxoisovalerate dehydrogenase E1 component subunit alpha: pdhA (QHG49_17220), pdhA (QHG49_17280); 2-oxoisovalerate dehydrogenase E1 component subunit beta: QHG49_17275; dihydrolipoyl dehydrogenase: lpdA.
  2-Oxobutanoate <=> (S)-2-Aminobutanoate. (S)-2-Aminobutanoate + 2-Oxoglutarate <=> 2-Oxobutanoate + L-Glutamate (R10991, EC 2.6.1.42). Catalysed by branched-chain amino acid aminotransferase: QHG49_11035.
  (S)-3-Methyl-2-oxopentanoic acid => (S)-2-Methylbutanoyl-CoA. (S)-3-Methyl-2-oxopentanoic acid + CoA + NAD+ <=> (S)-2-Methylbutanoyl-CoA + CO2 + NADH + H+ (R03171, EC 1.2.1.25). Catalysed by 2-oxoisovalerate dehydrogenase E1 component subunit alpha: pdhA; 2-oxoisovalerate dehydrogenase E1 component subunit beta: QHG49_17275; dihydrolipoyl dehydrogenase: lpdA.
  Oxaloacetate <=> L-Aspartate. L-Aspartate + 2-Oxoglutarate <=> Oxaloacetate + L-Glutamate (R00355, EC 2.6.1.1). Catalysed by aspartate aminotransferase: QHG49_21005.
  alpha-Isopropylmalate => (2R,3S)-3-Isopropylmalate. (2R,3S)-3-Isopropylmalate <=> alpha-Isopropylmalate (R10170, EC 4.2.1.33). Catalysed by 3-isopropylmalate/(R)-2-methylmalate dehydratase large subunit: leuC; 3-isopropylmalate/(R)-2-methylmalate dehydratase small subunit: leuD.
  (2R,3S)-3-Isopropylmalate => 4-Methyl-2-oxopentanoate. (2R,3S)-3-Isopropylmalate + NAD+ <=> 4-Methyl-2-oxopentanoate + CO2 + NADH + H+ (R10052, EC 1.1.1.85). Catalysed by 3-isopropylmalate dehydrogenase: QHG49_11040.
  4-Methyl-2-oxopentanoate <=> L-Leucine. L-Leucine + 2-Oxoglutarate <=> 4-Methyl-2-oxopentanoate + L-Glutamate (R01090, EC 2.6.1.42). Catalysed by branched-chain amino acid aminotransferase: QHG49_11035.
  4-Methyl-2-oxopentanoate => 3-Methylbutanoyl-CoA. 4-Methyl-2-oxopentanoate + CoA + NAD+ <=> 3-Methylbutanoyl-CoA + CO2 + NADH + H+ (R01651, EC 1.2.1.25). Catalysed by 2-oxoisovalerate dehydrogenase E1 component subunit alpha: pdhA; 2-oxoisovalerate dehydrogenase E1 component subunit beta: QHG49_17275; dihydrolipoyl dehydrogenase: lpdA.
  2-(2'-Methylthio)ethylmalic acid <=> 3-(2'-Methylthio)ethylmalic acid (R08620, EC 4.2.1.170). Catalysed by 3-isopropylmalate/(R)-2-methylmalate dehydratase large subunit: leuC.
  Links 2-Oxo-5-methylthiopentanoic acid and Homomethionine. 2-Oxo-5-methylthiopentanoic acid + L-Amino acid <=> Homomethionine + 2-Oxo acid (R08622, EC 2.6.1.-). Catalysed by branched-chain amino acid aminotransferase: QHG49_11035.
  2-(3'-Methylthio)propylmalic acid <=> 3-(3'-Methylthio)propylmalic acid (R08624, EC 4.2.1.170). Catalysed by 3-isopropylmalate/(R)-2-methylmalate dehydratase large subunit: leuC.
  Links 2-Oxo-6-methylthiohexanoic acid and Dihomomethionine. 2-Oxo-6-methylthiohexanoic acid + L-Amino acid <=> Dihomomethionine + 2-Oxo acid (R08626, EC 2.6.1.-). Catalysed by branched-chain amino acid aminotransferase: QHG49_11035.
  2-(4'-Methylthio)butylmalic acid <=> 3-(4'-Methylthio)butylmalic acid (R08628, EC 4.2.1.170). Catalysed by 3-isopropylmalate/(R)-2-methylmalate dehydratase large subunit: leuC.
  2-(5'-Methylthio)pentylmalic acid <=> 3-(5'-Methylthio)pentylmalic acid (R08634, EC 4.2.1.170). Catalysed by 3-isopropylmalate/(R)-2-methylmalate dehydratase large subunit: leuC.
  2-(6'-Methylthio)hexylmalic acid <=> 3-(6'-Methylthio)hexylmalic acid (R08641, EC 4.2.1.170). Catalysed by 3-isopropylmalate/(R)-2-methylmalate dehydratase large subunit: leuC.
  2-(7'-Methylthio)heptylmalic acid <=> 3-(7'-Methylthio)heptylmalic acid (R08645, EC 4.2.1.170). Catalysed by 3-isopropylmalate/(R)-2-methylmalate dehydratase large subunit: leuC.

Modules complete in this genome:
  Valine/isoleucine biosynthesis, pyruvate => valine / 2-oxobutanoate => isoleucine (M00019)
  Ornithine biosynthesis, glutamate => ornithine (M00028)
  Ectoine biosynthesis, aspartate => ectoine (M00033)
  Citrate cycle, first carbon oxidation, oxaloacetate => 2-oxoglutarate (M00010)
  Citrate cycle, second carbon oxidation, 2-oxoglutarate => oxaloacetate (M00011)
  Leucine biosynthesis, 2-oxoisovalerate => 2-oxoisocaproate (M00432)
  Pyruvate oxidation, pyruvate => acetyl-CoA (M00307)
